bin_48 (msysbio/microbetag): Folate Metabolism
Organism: an organism or community that the file does not name
11 reactions and 14 genes.
The model file names no subsystems; reactions are grouped by the subsystem or pathway that their identifiers have in BiGG, VMH, KEGG or MetaCyc, so a group may be only a fragment of its pathway.

reaction | equation | compartment | EC | gene rule | PMID
FOLR2: Folate reductase | Folate + Nicotinamide adenine dinucleotide phosphate - reduced + H+ → 7,8-Dihydrofolate + Nicotinamide adenine dinucleotide phosphate | cytosol | 1.5.1.3 | SCN18_26_2_15_R4_B_scaffold_34_261207_261695__ | -
GCALDD: Glycolaldehyde dehydrogenase | Glycolaldehyde + H2O + Nicotinamide adenine dinucleotide → Glycolate + 2 H+ + Nicotinamide adenine dinucleotide - reduced | cytosol | 1.2.1.21 | SCN18_26_2_15_R4_B_scaffold_116_270085_271605__ or SCN18_26_2_15_R4_B_scaffold_14_464521_466056__ or SCN18_26_2_15_R4_B_scaffold_14_560405_561871__ | -
GLYCL: Glycine Cleavage System | Glycine + Nicotinamide adenine dinucleotide + 5,6,7,8-Tetrahydrofolate → CO2 + 5,10-Methylenetetrahydrofolate + Nicotinamide adenine dinucleotide - reduced + Ammonium | cytosol | 1.4.4.2, 1.8.1.4, 2.1.2.10 | (SCN18_26_2_15_R4_B_scaffold_14_238852_240276__ and SCN18_26_2_15_R4_B_scaffold_93_31496_34417__) or (SCN18_26_2_15_R4_B_scaffold_114_80478_80873__ and SCN18_26_2_15_R4_B_scaffold_114_80950_82050__ and SCN18_26_2_15_R4_B_scaffold_14_238852_240276__) or (SCN18_26_2_15_R4_B_scaffold_114_80478_80873__ and SCN18_26_2_15_R4_B_scaffold_114_80950_82050__ and SCN18_26_2_15_R4_B_scaffold_278_249968_251824__) | -
MTHFD: Methylenetetrahydrofolate dehydrogenase (NADP) | 5,10-Methylenetetrahydrofolate + Nicotinamide adenine dinucleotide phosphate ⇌ 5,10-Methenyltetrahydrofolate + Nicotinamide adenine dinucleotide phosphate - reduced | cytosol | 1.5.1.5 | SCN18_26_2_15_R4_B_scaffold_14_70599_71447__ | -
MTHFC: Methenyltetrahydrofolate cyclohydrolase | H2O + 5,10-Methenyltetrahydrofolate ⇌ 10-Formyltetrahydrofolate + H+ | cytosol | 1.5.1.15, 3.5.4.9 | SCN18_26_2_15_R4_B_scaffold_14_70599_71447__ | -
THFAT: Tetrahydrofolate aminomethyltransferase | H2O + 5,10-Methenyltetrahydrofolate → 5-Formyltetrahydrofolate + H+ | cytosol | 2.1.2.10 | SCN18_26_2_15_R4_B_scaffold_42_101190_102458__ | -
FOMETRi: Aminomethyltransferase | 5-Formyltetrahydrofolate + H+ → H2O + 5,10-Methenyltetrahydrofolate | cytosol | 2.1.2.10 | SCN18_26_2_15_R4_B_scaffold_114_80950_82050__ | -
FTHFCL: 5 formethyltetrahydrofolate cyclo ligase | 5-Formyltetrahydrofolate + ATP → ADP + 5,10-Methenyltetrahydrofolate + Phosphate | cytosol | 6.3.3.2 | SCN18_26_2_15_R4_B_scaffold_77_179094_179744__ | -
MTHFD2i: Methylenetetrahydrofolate dehydrogenase  NAD | 5,10-Methylenetetrahydrofolate + Nicotinamide adenine dinucleotide → 5,10-Methenyltetrahydrofolate + Nicotinamide adenine dinucleotide - reduced | cytosol | 1.5.1.15 | SCN18_26_2_15_R4_B_scaffold_695_35833_36642__ | -
MTHFR2: 5,10-methylenetetrahydrofolate reductase (NADH) | 2 H+ + 5,10-Methylenetetrahydrofolate + Nicotinamide adenine dinucleotide - reduced → 5-Methyltetrahydrofolate + Nicotinamide adenine dinucleotide | cytosol | 1.5.1.20 | SCN18_26_2_15_R4_B_scaffold_278_194948_195772__ | -
MTHFR3: 5 10 methylenetetrahydrofolatereductase  NADPH | 2 H+ + 5,10-Methylenetetrahydrofolate + Nicotinamide adenine dinucleotide phosphate - reduced → 5-Methyltetrahydrofolate + Nicotinamide adenine dinucleotide phosphate | cytosol | 1.5.1.20 | SCN18_26_2_15_R4_B_scaffold_278_194948_195772__ | -

Genes: SCN18_26_2_15_R4_B_scaffold_34_261207_261695__, SCN18_26_2_15_R4_B_scaffold_114_80950_82050__, SCN18_26_2_15_R4_B_scaffold_77_179094_179744__, SCN18_26_2_15_R4_B_scaffold_116_270085_271605__, SCN18_26_2_15_R4_B_scaffold_14_464521_466056__, SCN18_26_2_15_R4_B_scaffold_14_560405_561871__, SCN18_26_2_15_R4_B_scaffold_14_238852_240276__, SCN18_26_2_15_R4_B_scaffold_93_31496_34417__, SCN18_26_2_15_R4_B_scaffold_114_80478_80873__, SCN18_26_2_15_R4_B_scaffold_278_249968_251824__, SCN18_26_2_15_R4_B_scaffold_14_70599_71447__, SCN18_26_2_15_R4_B_scaffold_695_35833_36642__, SCN18_26_2_15_R4_B_scaffold_278_194948_195772__, SCN18_26_2_15_R4_B_scaffold_42_101190_102458__